One subsystem of model_modified (SysBioChalmers/EnzymeConstrained_humanModels), a genome-scale metabolic model of Homo sapiens: 2652 reactions and 556 genes (part 11 of 14).

- H+ [extracellular] + Arginyl-Cystinyl-Glycine [extracellular] <=> H+ [cytosol] + Arginyl-Cystinyl-Glycine [cytosol]. Transport of ArgCysGly, Extracellular, encoded by SLC15A1 or SLC15A2.
- H+ [extracellular] + Arginyl-Cystinyl-Serine [extracellular] <=> H+ [cytosol] + Arginyl-Cystinyl-Serine [cytosol]. Transport of ArgCysSer, Extracellular, encoded by SLC15A1 or SLC15A2.
- H+ [extracellular] + Arginyl-Glutamyl-Glutamate [extracellular] <=> H+ [cytosol] + Arginyl-Glutamyl-Glutamate [cytosol]. Transport of ArgGluGlu, Extracellular, encoded by SLC15A1 or SLC15A2.
- H+ [extracellular] + Arginyl-Glutamyl-Proline [extracellular] <=> H+ [cytosol] + Arginyl-Glutamyl-Proline [cytosol]. Transport of ArgGluPro, Extracellular, encoded by SLC15A1 or SLC15A2.
- H+ [extracellular] + Arginyl-Glycyl-Glycine [extracellular] <=> H+ [cytosol] + Arginyl-Glycyl-Glycine [cytosol]. Transport of ArgGlyGly, Extracellular, encoded by SLC15A1 or SLC15A2.
- H+ [extracellular] + Arginyl-Histidyl-Threonine [extracellular] <=> H+ [cytosol] + Arginyl-Histidyl-Threonine [cytosol]. Transport of ArgHisThr, Extracellular, encoded by SLC15A1 or SLC15A2.
- H+ [extracellular] + Arginyl-Leucyl-Phenylalanine [extracellular] <=> H+ [cytosol] + Arginyl-Leucyl-Phenylalanine [cytosol]. Transport of ArgLeuPhe, Extracellular, encoded by SLC15A1 or SLC15A2.
- H+ [extracellular] + Arginyl-Lysyl-Aspartate [extracellular] <=> H+ [cytosol] + Arginyl-Lysyl-Aspartate [cytosol]. Transport of ArgLysAsp, Extracellular, encoded by SLC15A1 or SLC15A2.
- H+ [extracellular] + Arginyl-Phenylalanine-Arginine [extracellular] <=> H+ [cytosol] + Arginyl-Phenylalanine-Arginine [cytosol]. Transport of ArgPheArg, Extracellular, encoded by SLC15A1 or SLC15A2.
- H+ [extracellular] + Arginyl-Prolyl-Methionine [extracellular] <=> H+ [cytosol] + Arginyl-Prolyl-Methionine [cytosol]. Transport of ArgProMet, Extracellular, encoded by SLC15A1 or SLC15A2.
- H+ [extracellular] + Arginyl-Prolyl-Threonine [extracellular] <=> H+ [cytosol] + Arginyl-Prolyl-Threonine [cytosol]. Transport of ArgProThr, Extracellular, encoded by SLC15A1 or SLC15A2.
- H+ [extracellular] + Arginyl-Seryl-Serine [extracellular] <=> H+ [cytosol] + Arginyl-Seryl-Serine [cytosol]. Transport of ArgSerSer, Extracellular, encoded by SLC15A1 or SLC15A2.
- H+ [extracellular] + Argtyrval [extracellular] <=> H+ [cytosol] + Argtyrval [cytosol]. Transport of ArgtyrVal, Extracellular, encoded by SLC15A1 or SLC15A2.
- H+ [extracellular] + Arginyl-Valyl-Cysteine [extracellular] <=> H+ [cytosol] + Arginyl-Valyl-Cysteine [cytosol]. Transport of ArgValCys, Extracellular, encoded by SLC15A1 or SLC15A2.
- H+ [extracellular] + Arginyl-Valyl-Tryptophan [extracellular] <=> H+ [cytosol] + Arginyl-Valyl-Tryptophan [cytosol]. Transport of ArgValTrp, Extracellular, encoded by SLC15A1 or SLC15A2.
- H+ [extracellular] + Asparaginyl-Asparaginyl-Arginine [extracellular] <=> H+ [cytosol] + Asparaginyl-Asparaginyl-Arginine [cytosol]. Transport of AsnAsnArg, Extracellular, encoded by SLC15A1 or SLC15A2.
- H+ [extracellular] + Asparaginyl-Cysteinyl-Cysteine [extracellular] <=> H+ [cytosol] + Asparaginyl-Cysteinyl-Cysteine [cytosol]. Transport of AsnCysCys, Extracellular, encoded by SLC15A1 or SLC15A2.
- H+ [extracellular] + Asparaginyl-Methionyl-Proline [extracellular] <=> H+ [cytosol] + Asparaginyl-Methionyl-Proline [cytosol]. Transport of AsnMetPro, Extracellular, encoded by SLC15A1 or SLC15A2.
- H+ [extracellular] + Asparaginyl-Phenylalanyl-Aspartate [extracellular] <=> H+ [cytosol] + Asparaginyl-Phenylalanyl-Aspartate [cytosol]. Transport of AsnPheAsp, Extracellular, encoded by SLC15A1 or SLC15A2.
- H+ [extracellular] + Asparaginyl-Phenylalanyl-Cysteine [extracellular] <=> H+ [cytosol] + Asparaginyl-Phenylalanyl-Cysteine [cytosol]. Transport of AsnPheCys, Extracellular, encoded by SLC15A1 or SLC15A2.
- H+ [extracellular] + Asparaginyl-Tyrosyl-Glycine [extracellular] <=> H+ [cytosol] + Asparaginyl-Tyrosyl-Glycine [cytosol]. Transport of AsntyrGly, Extracellular, encoded by SLC15A1 or SLC15A2.
- H+ [extracellular] + Asparaginyl-Tyrosyl-Phenylalanine [extracellular] <=> H+ [cytosol] + Asparaginyl-Tyrosyl-Phenylalanine [cytosol]. Transport of AsntyrPhe, Extracellular, encoded by SLC15A1 or SLC15A2.
- H+ [extracellular] + Asparaginyl-Tyrosyl-Threonine [extracellular] <=> H+ [cytosol] + Asparaginyl-Tyrosyl-Threonine [cytosol]. Transport of AsntyrThr, Extracellular, encoded by SLC15A1 or SLC15A2.
- H+ [extracellular] + Asparaginyl-Alanyl-Arginine [extracellular] <=> H+ [cytosol] + Asparaginyl-Alanyl-Arginine [cytosol]. Transport of AspAlaArg, Extracellular, encoded by SLC15A1 or SLC15A2.
- H+ [extracellular] + Aspartyl-Asparaginyl-Glutamate [extracellular] <=> H+ [cytosol] + Aspartyl-Asparaginyl-Glutamate [cytosol]. Transport of AspAsnGlu, Extracellular, encoded by SLC15A1 or SLC15A2.
- H+ [extracellular] + Aspartyl-Glutamate [extracellular] <=> H+ [cytosol] + Aspartyl-Glutamate [cytosol]. Transport of AspGlu, Extracellular, encoded by SLC15A1 or SLC15A2.
- H+ [extracellular] + Aspartyl-Glutamyl-Proline [extracellular] <=> H+ [cytosol] + Aspartyl-Glutamyl-Proline [cytosol]. Transport of AspGluPro, Extracellular, encoded by SLC15A1 or SLC15A2.
- H+ [extracellular] + Aspartyl-Glutamyl-Tryptophan [extracellular] <=> H+ [cytosol] + Aspartyl-Glutamyl-Tryptophan [cytosol]. Transport of AspGluTrp, Extracellular, encoded by SLC15A1 or SLC15A2.
- H+ [extracellular] + Aspartyl-Histidyl-Cysteine [extracellular] <=> H+ [cytosol] + Aspartyl-Histidyl-Cysteine [cytosol]. Transport of AspHisCys, Extracellular, encoded by SLC15A1 or SLC15A2.
- H+ [extracellular] + Aspartyl-Histidyl-Proline [extracellular] <=> H+ [cytosol] + Aspartyl-Histidyl-Proline [cytosol]. Transport of AspHisPro, Extracellular, encoded by SLC15A1 or SLC15A2.
- H+ [extracellular] + Aspartyl-Lysyl-Glutamate [extracellular] <=> H+ [cytosol] + Aspartyl-Lysyl-Glutamate [cytosol]. Transport of AspLysGlu, Extracellular, encoded by SLC15A1 or SLC15A2.
- H+ [extracellular] + Aspartyl-Lysyl-Histidine [extracellular] <=> H+ [cytosol] + Aspartyl-Lysyl-Histidine [cytosol]. Transport of AspLysHis, Extracellular, encoded by SLC15A1 or SLC15A2.
- H+ [extracellular] + Aspartyl-Methionyl-Aspartate [extracellular] <=> H+ [cytosol] + Aspartyl-Methionyl-Aspartate [cytosol]. Transport of AspMetAsp, Extracellular, encoded by SLC15A1 or SLC15A2.
- H+ [extracellular] + Aspartyl-Prolyl-Lysine [extracellular] <=> H+ [cytosol] + Aspartyl-Prolyl-Lysine [cytosol]. Transport of AspProLys, Extracellular, encoded by SLC15A1 or SLC15A2.
- H+ [extracellular] + Aspartyl-Valyl-Asparagine [extracellular] <=> H+ [cytosol] + Aspartyl-Valyl-Asparagine [cytosol]. Transport of AspValAsn, Extracellular, encoded by SLC15A1 or SLC15A2.
- H+ [extracellular] + Cystyl-Asparaginyl-Methionine [extracellular] <=> H+ [cytosol] + Cystyl-Asparaginyl-Methionine [cytosol]. Transport of CysAsnMet, Extracellular, encoded by SLC15A1 or SLC15A2.
- H+ [extracellular] + Cystyl-Aspartyl-Phenylalanine [extracellular] <=> H+ [cytosol] + Cystyl-Aspartyl-Phenylalanine [cytosol]. Transport of CysAspPhe, Extracellular, encoded by SLC15A1 or SLC15A2.
- H+ [extracellular] + Cystyl-Cysteine [extracellular] <=> H+ [cytosol] + Cystyl-Cysteine [cytosol]. Transport of CysCys, Extracellular, encoded by SLC15A1 or SLC15A2.
- H+ [extracellular] + Cystyl-Glutaminyl-Methionine [extracellular] <=> H+ [cytosol] + Cystyl-Glutaminyl-Methionine [cytosol]. Transport of CysGlnMet, Extracellular, encoded by SLC15A1 or SLC15A2.
- H+ [extracellular] + Cystyl-Glutamyl-Histidine [extracellular] <=> H+ [cytosol] + Cystyl-Glutamyl-Histidine [cytosol]. Transport of CysGluHis, Extracellular, encoded by SLC15A1 or SLC15A2.
- H+ [extracellular] + Cystyl-Glutamyl-Tryptophan [extracellular] <=> H+ [cytosol] + Cystyl-Glutamyl-Tryptophan [cytosol]. Transport of CysGluTrp, Extracellular, encoded by SLC15A1 or SLC15A2.
- H+ [extracellular] + Cystyl-Leucyl-Threonine [extracellular] <=> H+ [cytosol] + Cystyl-Leucyl-Threonine [cytosol]. Transport of CysLeuThr, Extracellular, encoded by SLC15A1 or SLC15A2.
- H+ [extracellular] + Cystyl-Seryl-Methionine [extracellular] <=> H+ [cytosol] + Cystyl-Seryl-Methionine [cytosol]. Transport of CysSerMet, Extracellular, encoded by SLC15A1 or SLC15A2.
- H+ [extracellular] + Cystyl-Tyrosyl-Asparagine [extracellular] <=> H+ [cytosol] + Cystyl-Tyrosyl-Asparagine [cytosol]. Transport of CystyrAsn, Extracellular, encoded by SLC15A1 or SLC15A2.
- H+ [extracellular] + Glutaminyl-Asparaginyl-Glutamine [extracellular] <=> H+ [cytosol] + Glutaminyl-Asparaginyl-Glutamine [cytosol]. Transport of GlnAsnGln, Extracellular, encoded by SLC15A1 or SLC15A2.
- H+ [extracellular] + Glutaminyl-Histidyl-Histidine [extracellular] <=> H+ [cytosol] + Glutaminyl-Histidyl-Histidine [cytosol]. Transport of GlnHisHis, Extracellular, encoded by SLC15A1 or SLC15A2.
- H+ [extracellular] + Glutaminyl-Histidyl-Lysine [extracellular] <=> H+ [cytosol] + Glutaminyl-Histidyl-Lysine [cytosol]. Transport of GlnHisLys, Extracellular, encoded by SLC15A1 or SLC15A2.
- H+ [extracellular] + Glutaminyl-Lysyl-Lysine [extracellular] <=> H+ [cytosol] + Glutaminyl-Lysyl-Lysine [cytosol]. Transport of GlnLysLys, Extracellular, encoded by SLC15A1 or SLC15A2.
- H+ [extracellular] + Glutaminyl-Lysyl-Tryptophan [extracellular] <=> H+ [cytosol] + Glutaminyl-Lysyl-Tryptophan [cytosol]. Transport of GlnLysTrp, Extracellular, encoded by SLC15A1 or SLC15A2.
- H+ [extracellular] + Glutaminyl-Prolyl-Glutamate [extracellular] <=> H+ [cytosol] + Glutaminyl-Prolyl-Glutamate [cytosol]. Transport of GlnProGlu, Extracellular, encoded by SLC15A1 or SLC15A2.
- H+ [extracellular] + Glutaminyl-Tryptophanyl-Glutamate [extracellular] <=> H+ [cytosol] + Glutaminyl-Tryptophanyl-Glutamate [cytosol]. Transport of GlnTrpGlu, Extracellular, encoded by SLC15A1 or SLC15A2.
- H+ [extracellular] + Glutaminyl-Tyrosyl-Leucine [extracellular] <=> H+ [cytosol] + Glutaminyl-Tyrosyl-Leucine [cytosol]. Transport of GlntyrLeu, Extracellular, encoded by SLC15A1 or SLC15A2.
- H+ [extracellular] + Glutaminyl-Arginyl-Leucine [extracellular] <=> H+ [cytosol] + Glutaminyl-Arginyl-Leucine [cytosol]. Transport of GluArgLeu, Extracellular, encoded by SLC15A1 or SLC15A2.
- H+ [extracellular] + Glutaminyl-Asparaginyl-Leucine [extracellular] <=> H+ [cytosol] + Glutaminyl-Asparaginyl-Leucine [cytosol]. Transport of GluAsnLeu, Extracellular, encoded by SLC15A1 or SLC15A2.
- H+ [extracellular] + Glutamyl-Glutamate [extracellular] <=> H+ [cytosol] + Glutamyl-Glutamate [cytosol]. Transport of GluGlu, Extracellular, encoded by SLC15A1 or SLC15A2.
- H+ [extracellular] + Glutamyl-Isoleucyl-Lysine [extracellular] <=> H+ [cytosol] + Glutamyl-Isoleucyl-Lysine [cytosol]. Transport of GluIleLys, Extracellular, encoded by SLC15A1 or SLC15A2.
- H+ [extracellular] + Glutamyl-Leucine [extracellular] <=> H+ [cytosol] + Glutamyl-Leucine [cytosol]. Transport of GluLeu, Extracellular, encoded by SLC15A1 or SLC15A2.
- H+ [extracellular] + Glutamyl-Methionine [extracellular] <=> H+ [cytosol] + Glutamyl-Methionine [cytosol]. Transport of GluMet, Extracellular, encoded by SLC15A1 or SLC15A2.
- H+ [extracellular] + Glutamyl-Methioninyl-Histidine [extracellular] <=> H+ [cytosol] + Glutamyl-Methioninyl-Histidine [cytosol]. Transport of GluMetHis, Extracellular, encoded by SLC15A1 or SLC15A2.
- H+ [extracellular] + Glutamyl-Threonine [extracellular] <=> H+ [cytosol] + Glutamyl-Threonine [cytosol]. Transport of GluThr, Extracellular, encoded by SLC15A1 or SLC15A2.
- H+ [extracellular] + Glutamyl-Threonyl-Lysine [extracellular] <=> H+ [cytosol] + Glutamyl-Threonyl-Lysine [cytosol]. Transport of GluThrLys, Extracellular, encoded by SLC15A1 or SLC15A2.
- H+ [extracellular] + Glutamyl-Tryptophanyl-Alanine [extracellular] <=> H+ [cytosol] + Glutamyl-Tryptophanyl-Alanine [cytosol]. Transport of GluTrpAla, Extracellular, encoded by SLC15A1 or SLC15A2.
- H+ [extracellular] + Glycyl-Histidyl-Asparagine [extracellular] <=> H+ [cytosol] + Glycyl-Histidyl-Asparagine [cytosol]. Transport of GlyHisAsn, Extracellular, encoded by SLC15A1 or SLC15A2.
- H+ [extracellular] + Glycyl-Histidyl-Lysine [extracellular] <=> H+ [cytosol] + Glycyl-Histidyl-Lysine [cytosol]. Transport of GlyHisLys, Extracellular, encoded by SLC15A1 or SLC15A2.
- H+ [extracellular] + Glycyl-Lysyl-Cysteine [extracellular] <=> H+ [cytosol] + Glycyl-Lysyl-Cysteine [cytosol]. Transport of GlyLysCys, Extracellular, encoded by SLC15A1 or SLC15A2.
- H+ [extracellular] + Glycyl-Lysyl-Phenylalanine [extracellular] <=> H+ [cytosol] + Glycyl-Lysyl-Phenylalanine [cytosol]. Transport of GlyLysPhe, Extracellular, encoded by SLC15A1 or SLC15A2.
- H+ [extracellular] + Glycyl-Tyrosyl-Lysine [extracellular] <=> H+ [cytosol] + Glycyl-Tyrosyl-Lysine [cytosol]. Transport of GlytyrLys, Extracellular, encoded by SLC15A1 or SLC15A2.
- H+ [extracellular] + Glycyl-Valyl-Histidine [extracellular] <=> H+ [cytosol] + Glycyl-Valyl-Histidine [cytosol]. Transport of GlyValHis, Extracellular, encoded by SLC15A1 or SLC15A2.
- H+ [extracellular] + Histidyl-Arginyl-Cysteine [extracellular] <=> H+ [cytosol] + Histidyl-Arginyl-Cysteine [cytosol]. Transport of HisArgCys, Extracellular, encoded by SLC15A1 or SLC15A2.
- H+ [extracellular] + Histidyl-Arginyl-Serine [extracellular] <=> H+ [cytosol] + Histidyl-Arginyl-Serine [cytosol]. Transport of HisArgSer, Extracellular, encoded by SLC15A1 or SLC15A2.
- H+ [extracellular] + Histidyl-Aspartate [extracellular] <=> H+ [cytosol] + Histidyl-Aspartate [cytosol]. Transport of HisAsp, Extracellular, encoded by SLC15A1 or SLC15A2.
- H+ [extracellular] + Histidyl-Cystyl-Cysteine [extracellular] <=> H+ [cytosol] + Histidyl-Cystyl-Cysteine [cytosol]. Transport of HisCysCys, Extracellular, encoded by SLC15A1 or SLC15A2.
- H+ [extracellular] + Histidyl-Glutaminyl-Alanine [extracellular] <=> H+ [cytosol] + Histidyl-Glutaminyl-Alanine [cytosol]. Transport of HisGlnAla, Extracellular, encoded by SLC15A1 or SLC15A2.
- H+ [extracellular] + Histidyl-Glutamate [extracellular] <=> H+ [cytosol] + Histidyl-Glutamate [cytosol]. Transport of HisGlu, Extracellular, encoded by SLC15A1 or SLC15A2.
- H+ [extracellular] + Histidyl-Glutamyl-Glutamine [extracellular] <=> H+ [cytosol] + Histidyl-Glutamyl-Glutamine [cytosol]. Transport of HisGluGln, Extracellular, encoded by SLC15A1 or SLC15A2.
- H+ [extracellular] + Histidyl-Lysyl-Lysine [extracellular] <=> H+ [cytosol] + Histidyl-Lysyl-Lysine [cytosol]. Transport of HisGlyLys, Extracellular, encoded by SLC15A1 or SLC15A2.
- H+ [extracellular] + Histidyl-Histidyl-Lysine [extracellular] <=> H+ [cytosol] + Histidyl-Histidyl-Lysine [cytosol]. Transport of HisHisLys, Extracellular, encoded by SLC15A1 or SLC15A2.
- H+ [extracellular] + Histidyl-Lysyl-Alanine [extracellular] <=> H+ [cytosol] + Histidyl-Lysyl-Alanine [cytosol]. Transport of HisLysAla, Extracellular, encoded by SLC15A1 or SLC15A2.
- H+ [extracellular] + Histidyl-Lysyl-Glutamate [extracellular] <=> H+ [cytosol] + Histidyl-Lysyl-Glutamate [cytosol]. Transport of HisLysGlu, Extracellular, encoded by SLC15A1 or SLC15A2.
- H+ [extracellular] + Histidyl-Lysyl-Isoleucine [extracellular] <=> H+ [cytosol] + Histidyl-Lysyl-Isoleucine [cytosol]. Transport of HisLysIle, Extracellular, encoded by SLC15A1 or SLC15A2.
- H+ [extracellular] + Histidyl-Lysyl-Threonine [extracellular] <=> H+ [cytosol] + Histidyl-Lysyl-Threonine [cytosol]. Transport of HisLysThr, Extracellular, encoded by SLC15A1 or SLC15A2.
- H+ [extracellular] + Histidyl-Lysyl-Valine [extracellular] <=> H+ [cytosol] + Histidyl-Lysyl-Valine [cytosol]. Transport of HisLysVal, Extracellular, encoded by SLC15A1 or SLC15A2.
- H+ [extracellular] + Histidyl-Methionine [extracellular] <=> H+ [cytosol] + Histidyl-Methionine [cytosol]. Transport of HisMet, Extracellular, encoded by SLC15A1 or SLC15A2.
- H+ [extracellular] + Histidyl-Methionyl-Glutamine [extracellular] <=> H+ [cytosol] + Histidyl-Methionyl-Glutamine [cytosol]. Transport of HisMetGln, Extracellular, encoded by SLC15A1 or SLC15A2.
- H+ [extracellular] + Histidyl-Phenylalanyl-Arginine [extracellular] <=> H+ [cytosol] + Histidyl-Phenylalanyl-Arginine [cytosol]. Transport of HisPheArg, Extracellular, encoded by SLC15A1 or SLC15A2.
- H+ [extracellular] + Histidyl-Prolyl-Lysine [extracellular] <=> H+ [cytosol] + Histidyl-Prolyl-Lysine [cytosol]. Transport of HisProLys, Extracellular, encoded by SLC15A1 or SLC15A2.
- H+ [extracellular] + Histidyl-Tryptophanyl-Histidine [extracellular] <=> H+ [cytosol] + Histidyl-Tryptophanyl-Histidine [cytosol]. Transport of HisTrpHis, Extracellular, encoded by SLC15A1 or SLC15A2.
- H+ [extracellular] + Isoleucyl-Arginyl-Isoleucine [extracellular] <=> H+ [cytosol] + Isoleucyl-Arginyl-Isoleucine [cytosol]. Transport of IleArgIle, Extracellular, encoded by SLC15A1 or SLC15A2.
- H+ [extracellular] + Isoleucyl-Asparaginyl-Histidine [extracellular] <=> H+ [cytosol] + Isoleucyl-Asparaginyl-Histidine [cytosol]. Transport of IleAsnHis, Extracellular, encoded by SLC15A1 or SLC15A2.
- H+ [extracellular] + Isolecyl-Aspartate [extracellular] <=> H+ [cytosol] + Isolecyl-Aspartate [cytosol]. Transport of IleAsp, Extracellular, encoded by SLC15A1 or SLC15A2.
- H+ [extracellular] + Isolecyl-Glutaminyl-Glutamate [extracellular] <=> H+ [cytosol] + Isolecyl-Glutaminyl-Glutamate [cytosol]. Transport of IleGlnGlu, Extracellular, encoded by SLC15A1 or SLC15A2.
- H+ [extracellular] + Isolecyl-Glycyl-Arginine [extracellular] <=> H+ [cytosol] + Isolecyl-Glycyl-Arginine [cytosol]. Transport of IleGlyArg, Extracellular, encoded by SLC15A1 or SLC15A2.
- H+ [extracellular] + Isolecyl-Prolyl-Lysine [extracellular] <=> H+ [cytosol] + Isolecyl-Prolyl-Lysine [cytosol]. Transport of IleProLys, Extracellular, encoded by SLC15A1 or SLC15A2.
- H+ [extracellular] + Isolecyl-Seryl-Arginine [extracellular] <=> H+ [cytosol] + Isolecyl-Seryl-Arginine [cytosol]. Transport of IleSerArg, Extracellular, encoded by SLC15A1 or SLC15A2.
- H+ [extracellular] + Isolecyl-Tryptophanyl-Tyrosine [extracellular] <=> H+ [cytosol] + Isolecyl-Tryptophanyl-Tyrosine [cytosol]. Transport of IleTrptyr, Extracellular, encoded by SLC15A1 or SLC15A2.
- H+ [extracellular] + Leucyl-Alanyl-Arginine [extracellular] <=> H+ [cytosol] + Leucyl-Alanyl-Arginine [cytosol]. Transport of LeuAlaArg, Extracellular, encoded by SLC15A1 or SLC15A2.
- H+ [extracellular] + Leucyl-Asparaginyl-Aspartate [extracellular] <=> H+ [cytosol] + Leucyl-Asparaginyl-Aspartate [cytosol]. Transport of LeuAsnAsp, Extracellular, encoded by SLC15A1 or SLC15A2.
- H+ [extracellular] + Leucyl-Aspartyl-Lysine [extracellular] <=> H+ [cytosol] + Leucyl-Aspartyl-Lysine [cytosol]. Transport of LeuAspLys, Extracellular, encoded by SLC15A1 or SLC15A2.
- H+ [extracellular] + Leucyl-Leucyl-Tryptophan [extracellular] <=> H+ [cytosol] + Leucyl-Leucyl-Tryptophan [cytosol]. Transport of LeuLeuTrp, Extracellular, encoded by SLC15A1 or SLC15A2.
- H+ [extracellular] + Leucyl-Proline [extracellular] <=> H+ [cytosol] + Leucyl-Proline [cytosol]. Transport of LeuPro, Extracellular, encoded by SLC15A1 or SLC15A2.
- H+ [extracellular] + Leucyl-Prolyl-Arginine [extracellular] <=> H+ [cytosol] + Leucyl-Prolyl-Arginine [cytosol]. Transport of LeuProArg, Extracellular, encoded by SLC15A1 or SLC15A2.
- H+ [extracellular] + Leucyl-Seryl-Tryptophan [extracellular] <=> H+ [cytosol] + Leucyl-Seryl-Tryptophan [cytosol]. Transport of LeuSerTrp, Extracellular, encoded by SLC15A1 or SLC15A2.
- H+ [extracellular] + Leucyl-Tryptophan [extracellular] <=> H+ [cytosol] + Leucyl-Tryptophan [cytosol]. Transport of LeuTrp, Extracellular, encoded by SLC15A1 or SLC15A2.
- H+ [extracellular] + Leucyl-Tryptophanyl-Arginine [extracellular] <=> H+ [cytosol] + Leucyl-Tryptophanyl-Arginine [cytosol]. Transport of LeuTrpArg, Extracellular, encoded by SLC15A1 or SLC15A2.
- H+ [extracellular] + Leucyl-Tyrosyl-Tyrosine [extracellular] <=> H+ [cytosol] + Leucyl-Tyrosyl-Tyrosine [cytosol]. Transport of Leutyrtyr, Extracellular, encoded by SLC15A1 or SLC15A2.
- H+ [extracellular] + Leucyl-Valine [extracellular] <=> H+ [cytosol] + Leucyl-Valine [cytosol]. Transport of LeuVal, Extracellular, encoded by SLC15A1 or SLC15A2.
- H+ [extracellular] + Lysyl-Arginyl-Leucine [extracellular] <=> H+ [cytosol] + Lysyl-Arginyl-Leucine [cytosol]. Transport of LysArgLeu, Extracellular, encoded by SLC15A1 or SLC15A2.
- H+ [extracellular] + Lysyl-Cysteinyl-Histidine [extracellular] <=> H+ [cytosol] + Lysyl-Cysteinyl-Histidine [cytosol]. Transport of LysCysHis, Extracellular, encoded by SLC15A1 or SLC15A2.
- H+ [extracellular] + Lysyl-Glutaminyl-Phenylalanine [extracellular] <=> H+ [cytosol] + Lysyl-Glutaminyl-Phenylalanine [cytosol]. Transport of LysGlnPhe, Extracellular, encoded by SLC15A1 or SLC15A2.
- H+ [extracellular] + Lysyl-Glutamyl-Glutamate [extracellular] <=> H+ [cytosol] + Lysyl-Glutamyl-Glutamate [cytosol]. Transport of LysGluGlu, Extracellular, encoded by SLC15A1 or SLC15A2.
- H+ [extracellular] + Lysyl-Lysyl-Lysine [extracellular] <=> H+ [cytosol] + Lysyl-Lysyl-Lysine [cytosol]. Transport of LysLysLys, Extracellular, encoded by SLC15A1 or SLC15A2.
- H+ [extracellular] + Lysyl-Phenylalanyl-Isoleucine [extracellular] <=> H+ [cytosol] + Lysyl-Phenylalanyl-Isoleucine [cytosol]. Transport of LysPheIle, Extracellular, encoded by SLC15A1 or SLC15A2.
- H+ [extracellular] + Lysyl-Tryptophanyl-Arginine [extracellular] <=> H+ [cytosol] + Lysyl-Tryptophanyl-Arginine [cytosol]. Transport of LysTrpArg, Extracellular, encoded by SLC15A1 or SLC15A2.
- H+ [extracellular] + Lysyl-Tyrosyl-Isoleucine [extracellular] <=> H+ [cytosol] + Lysyl-Tyrosyl-Isoleucine [cytosol]. Transport of LystyrIle, Extracellular, encoded by SLC15A1 or SLC15A2.
- H+ [extracellular] + Lysyl-Valyl-Phenylalanine [extracellular] <=> H+ [cytosol] + Lysyl-Valyl-Phenylalanine [cytosol]. Transport of LysValPhe, Extracellular, encoded by SLC15A1 or SLC15A2.
- H+ [extracellular] + Lysyl-Valyl-Tryptophan [extracellular] <=> H+ [cytosol] + Lysyl-Valyl-Tryptophan [cytosol]. Transport of LysValTrp, Extracellular, encoded by SLC15A1 or SLC15A2.
- H+ [extracellular] + Methionyl-Arginyl-Leucine [extracellular] <=> H+ [cytosol] + Methionyl-Arginyl-Leucine [cytosol]. Transport of MetArgLeu, Extracellular, encoded by SLC15A1 or SLC15A2.
- H+ [extracellular] + Methionyl-Asparaginyl-Tyrosine [extracellular] <=> H+ [cytosol] + Methionyl-Asparaginyl-Tyrosine [cytosol]. Transport of MetAsntyr, Extracellular, encoded by SLC15A1 or SLC15A2.
- H+ [extracellular] + Methionyl-Glutaminyl-Tyrosine [extracellular] <=> H+ [cytosol] + Methionyl-Glutaminyl-Tyrosine [cytosol]. Transport of MetGlntyr, Extracellular, encoded by SLC15A1 or SLC15A2.
- H+ [extracellular] + Methionyl-Glycyl-Arginine [extracellular] <=> H+ [cytosol] + Methionyl-Glycyl-Arginine [cytosol]. Transport of MetGlyArg, Extracellular, encoded by SLC15A1 or SLC15A2.
- H+ [extracellular] + Methionyl-Histidyl-Lysine [extracellular] <=> H+ [cytosol] + Methionyl-Histidyl-Lysine [cytosol]. Transport of MetHisLys, Extracellular, encoded by SLC15A1 or SLC15A2.
- H+ [extracellular] + Methionyl-Methionyl-Isoleucine [extracellular] <=> H+ [cytosol] + Methionyl-Methionyl-Isoleucine [cytosol]. Transport of MetMetIle, Extracellular, encoded by SLC15A1 or SLC15A2.
- H+ [extracellular] + Methionyl-Phenylalanyl-Arginine [extracellular] <=> H+ [cytosol] + Methionyl-Phenylalanyl-Arginine [cytosol]. Transport of MetPheArg, Extracellular, encoded by SLC15A1 or SLC15A2.
- H+ [extracellular] + Methionyl-Tryptophanyl-Phenylalanine [extracellular] <=> H+ [cytosol] + Methionyl-Tryptophanyl-Phenylalanine [cytosol]. Transport of MetTrpPhe, Extracellular, encoded by SLC15A1 or SLC15A2.
- H+ [extracellular] + Phenylalanyl-Asparaginyl-Methionine [extracellular] <=> H+ [cytosol] + Phenylalanyl-Asparaginyl-Methionine [cytosol]. Transport of PheAsnMet, Extracellular, encoded by SLC15A1 or SLC15A2.
- H+ [extracellular] + Phenylalanyl-Aspartate [extracellular] <=> H+ [cytosol] + Phenylalanyl-Aspartate [cytosol]. Transport of PheAsp, Extracellular, encoded by SLC15A1 or SLC15A2.
- H+ [extracellular] + Phenylalanyl-Glutaminyl-Phenylalanine [extracellular] <=> H+ [cytosol] + Phenylalanyl-Glutaminyl-Phenylalanine [cytosol]. Transport of PheGlnPhe, Extracellular, encoded by SLC15A1 or SLC15A2.
- H+ [extracellular] + Phenylalanyl-Leucine [extracellular] <=> H+ [cytosol] + Phenylalanyl-Leucine [cytosol]. Transport of PheLeu, Extracellular, encoded by SLC15A1 or SLC15A2.
- H+ [extracellular] + Phenylalanyl-Leucyl-Aspartate [extracellular] <=> H+ [cytosol] + Phenylalanyl-Leucyl-Aspartate [cytosol]. Transport of PheLeuAsp, Extracellular, encoded by SLC15A1 or SLC15A2.
- H+ [extracellular] + Phenylalanyl-Leucyl-Histidine [extracellular] <=> H+ [cytosol] + Phenylalanyl-Leucyl-Histidine [cytosol]. Transport of PheLeuHis, Extracellular, encoded by SLC15A1 or SLC15A2.
- H+ [extracellular] + Phenylalanyl-Lysyl-Alanine [extracellular] <=> H+ [cytosol] + Phenylalanyl-Lysyl-Alanine [cytosol]. Transport of PheLysAla, Extracellular, encoded by SLC15A1 or SLC15A2.
- H+ [extracellular] + Phenylalanyl-Lysyl-Proline [extracellular] <=> H+ [cytosol] + Phenylalanyl-Lysyl-Proline [cytosol]. Transport of PheLysPro, Extracellular, encoded by SLC15A1 or SLC15A2.
- H+ [extracellular] + Phenylalanyl-Phenylalanine [extracellular] <=> H+ [cytosol] + Phenylalanyl-Phenylalanine [cytosol]. Transport of PhePhe, Extracellular, encoded by SLC15A1 or SLC15A2.
- H+ [extracellular] + Phenylalanyl-Phenylalaninyl-Asparagine [extracellular] <=> H+ [cytosol] + Phenylalanyl-Phenylalaninyl-Asparagine [cytosol]. Transport of PhePheAsn, Extracellular, encoded by SLC15A1 or SLC15A2.
- H+ [extracellular] + Phenylalanyl-Phenylalaninyl-Threonine [extracellular] <=> H+ [cytosol] + Phenylalanyl-Phenylalaninyl-Threonine [cytosol]. Transport of PhePheThr, Extracellular, encoded by SLC15A1 or SLC15A2.
- H+ [extracellular] + Phenylalanyl-Prolyl-Arginine [extracellular] <=> H+ [cytosol] + Phenylalanyl-Prolyl-Arginine [cytosol]. Transport of PheProArg, Extracellular, encoded by SLC15A1 or SLC15A2.
- H+ [extracellular] + Phenylalanyl-Seryl-Tryptophan [extracellular] <=> H+ [cytosol] + Phenylalanyl-Seryl-Tryptophan [cytosol]. Transport of PheSerTrp, Extracellular, encoded by SLC15A1 or SLC15A2.
- H+ [extracellular] + Phenylalanyl-Threonyl-Lysine [extracellular] <=> H+ [cytosol] + Phenylalanyl-Threonyl-Lysine [cytosol]. Transport of PheThrLys, Extracellular, encoded by SLC15A1 or SLC15A2.
- H+ [extracellular] + Phenylalanyl-Tryptophanyl-Leucine [extracellular] <=> H+ [cytosol] + Phenylalanyl-Tryptophanyl-Leucine [cytosol]. Transport of PheTrpLeu, Extracellular, encoded by SLC15A1 or SLC15A2.
- H+ [extracellular] + Phenylalanyl-Tyrosine [extracellular] <=> H+ [cytosol] + Phenylalanyl-Tyrosine [cytosol]. Transport of Phetyr, Extracellular, encoded by SLC15A1 or SLC15A2.
- H+ [extracellular] + Phenylalanyl-Tyrosinyl-Glutamine [extracellular] <=> H+ [cytosol] + Phenylalanyl-Tyrosinyl-Glutamine [cytosol]. Transport of PhetyrGln, Extracellular, encoded by SLC15A1 or SLC15A2.
- H+ [extracellular] + Phenylalanyl-Tyrosinyl-Lysine [extracellular] <=> H+ [cytosol] + Phenylalanyl-Tyrosinyl-Lysine [cytosol]. Transport of PhetyrLys, Extracellular, encoded by SLC15A1 or SLC15A2.
- H+ [extracellular] + Prolyl-Arginyl-Aspartate [extracellular] <=> H+ [cytosol] + Prolyl-Arginyl-Aspartate [cytosol]. Transport of ProArgAsp, Extracellular, encoded by SLC15A1 or SLC15A2.
- H+ [extracellular] + Prolyl-Arginyl-Cysteine [extracellular] <=> H+ [cytosol] + Prolyl-Arginyl-Cysteine [cytosol]. Transport of ProArgCys, Extracellular, encoded by SLC15A1 or SLC15A2.
- H+ [extracellular] + Prolyl-Asparaginyl-Cysteine [extracellular] <=> H+ [cytosol] + Prolyl-Asparaginyl-Cysteine [cytosol]. Transport of ProAsnCys, Extracellular, encoded by SLC15A1 or SLC15A2.
- H+ [extracellular] + Prolyl-Cysteine [extracellular] <=> H+ [cytosol] + Prolyl-Cysteine [cytosol]. Transport of ProCys, Extracellular, encoded by SLC15A1 or SLC15A2.
- H+ [extracellular] + Prolyl-Glutaminyl-Proline [extracellular] <=> H+ [cytosol] + Prolyl-Glutaminyl-Proline [cytosol]. Transport of ProGlnPro, Extracellular, encoded by SLC15A1 or SLC15A2.
- H+ [extracellular] + Prolyl-Glutamatsyl-Lysine [extracellular] <=> H+ [cytosol] + Prolyl-Glutamatsyl-Lysine [cytosol]. Transport of ProGluLys, Extracellular, encoded by SLC15A1 or SLC15A2.
- H+ [extracellular] + Prolyl-Histidine [extracellular] <=> H+ [cytosol] + Prolyl-Histidine [cytosol]. Transport of ProHis, Extracellular, encoded by SLC15A1 or SLC15A2.
- H+ [extracellular] + Prolyl-Histidyl-Tyrosine [extracellular] <=> H+ [cytosol] + Prolyl-Histidyl-Tyrosine [cytosol]. Transport of ProHistyr, Extracellular, encoded by SLC15A1 or SLC15A2.
- H+ [extracellular] + Prolyl-Leucyl-Arginine [extracellular] <=> H+ [cytosol] + Prolyl-Leucyl-Arginine [cytosol]. Transport of ProLeuArg, Extracellular, encoded by SLC15A1 or SLC15A2.
- H+ [extracellular] + Prolyl-Lysyl-Proline [extracellular] <=> H+ [cytosol] + Prolyl-Lysyl-Proline [cytosol]. Transport of ProLysPro, Extracellular, encoded by SLC15A1 or SLC15A2.
- H+ [extracellular] + Prolyl-Phenylalanine [extracellular] <=> H+ [cytosol] + Prolyl-Phenylalanine [cytosol]. Transport of ProPhe, Extracellular, encoded by SLC15A1 or SLC15A2.
- H+ [extracellular] + Prolyl-Prolyl-Arginine [extracellular] <=> H+ [cytosol] + Prolyl-Prolyl-Arginine [cytosol]. Transport of ProProArg, Extracellular, encoded by SLC15A1 or SLC15A2.
- H+ [extracellular] + Prolyl-Prolyl-Proline [extracellular] <=> H+ [cytosol] + Prolyl-Prolyl-Proline [cytosol]. Transport of ProProPro, Extracellular, encoded by SLC15A1 or SLC15A2.
- H+ [extracellular] + Prolyl-Tryptophanyl-Lysine [extracellular] <=> H+ [cytosol] + Prolyl-Tryptophanyl-Lysine [cytosol]. Transport of ProTrpLys, Extracellular, encoded by SLC15A1 or SLC15A2.
- H+ [extracellular] + Prolyl-Tryptophanyl-Threonine [extracellular] <=> H+ [cytosol] + Prolyl-Tryptophanyl-Threonine [cytosol]. Transport of ProTrpThr, Extracellular, encoded by SLC15A1 or SLC15A2.
- H+ [extracellular] + Prolyl-Valyl-Glutamine [extracellular] <=> H+ [cytosol] + Prolyl-Valyl-Glutamine [cytosol]. Transport of ProValGln, Extracellular, encoded by SLC15A1 or SLC15A2.
- H+ [extracellular] + Seryl-Arginyl-Alanine [extracellular] <=> H+ [cytosol] + Seryl-Arginyl-Alanine [cytosol]. Transport of SerArgAla, Extracellular, encoded by SLC15A1 or SLC15A2.
- H+ [extracellular] + Seryl-Arginyl-Tryptophan [extracellular] <=> H+ [cytosol] + Seryl-Arginyl-Tryptophan [cytosol]. Transport of SerArgTrp, Extracellular, encoded by SLC15A1 or SLC15A2.
- H+ [extracellular] + Seryl-Cysteinyl-Arginine [extracellular] <=> H+ [cytosol] + Seryl-Cysteinyl-Arginine [cytosol]. Transport of SerCysArg, Extracellular, encoded by SLC15A1 or SLC15A2.
- H+ [extracellular] + Seryl-Glycyl-Glutamate [extracellular] <=> H+ [cytosol] + Seryl-Glycyl-Glutamate [cytosol]. Transport of SerGlyGlu, Extracellular, encoded by SLC15A1 or SLC15A2.
- H+ [extracellular] + Seryl-Lysyl-Histidine [extracellular] <=> H+ [cytosol] + Seryl-Lysyl-Histidine [cytosol]. Transport of SerLysHis, Extracellular, encoded by SLC15A1 or SLC15A2.
- H+ [extracellular] + Seryl-Phenylalanyl-Lysine [extracellular] <=> H+ [cytosol] + Seryl-Phenylalanyl-Lysine [cytosol]. Transport of SerPheLys, Extracellular, encoded by SLC15A1 or SLC15A2.
- H+ [extracellular] + Seryl-Tryptophanyl-Histidine [extracellular] <=> H+ [cytosol] + Seryl-Tryptophanyl-Histidine [cytosol]. Transport of SerTrpHis, Extracellular, encoded by SLC15A1 or SLC15A2.
- H+ [extracellular] + Threonyl-Arginyl-Tyrosine [extracellular] <=> H+ [cytosol] + Threonyl-Arginyl-Tyrosine [cytosol]. Transport of ThrArgtyr, Extracellular, encoded by SLC15A1 or SLC15A2.
- H+ [extracellular] + Threonyl-Asparaginyl-Tyrosine [extracellular] <=> H+ [cytosol] + Threonyl-Asparaginyl-Tyrosine [cytosol]. Transport of ThrAsntyr, Extracellular, encoded by SLC15A1 or SLC15A2.
- H+ [extracellular] + Threonyl-Glutaminyl-Glutamate [extracellular] <=> H+ [cytosol] + Threonyl-Glutaminyl-Glutamate [cytosol]. Transport of ThrGlnGlu, Extracellular, encoded by SLC15A1 or SLC15A2.
- H+ [extracellular] + Threonyl-Glutaminyl-Tyrosine [extracellular] <=> H+ [cytosol] + Threonyl-Glutaminyl-Tyrosine [cytosol]. Transport of ThrGlntyr, Extracellular, encoded by SLC15A1 or SLC15A2.
- H+ [extracellular] + Threonyl-Histidinyl-Histidine [extracellular] <=> H+ [cytosol] + Threonyl-Histidinyl-Histidine [cytosol]. Transport of ThrHisHis, Extracellular, encoded by SLC15A1 or SLC15A2.
- H+ [extracellular] + Threonyl-Isoleucyl-Arginine [extracellular] <=> H+ [cytosol] + Threonyl-Isoleucyl-Arginine [cytosol]. Transport of ThrIleArg, Extracellular, encoded by SLC15A1 or SLC15A2.
- H+ [extracellular] + Threonyl-Methionyl-Arginine [extracellular] <=> H+ [cytosol] + Threonyl-Methionyl-Arginine [cytosol]. Transport of ThrMetArg, Extracellular, encoded by SLC15A1 or SLC15A2.
- H+ [extracellular] + Threonyl-Phenylalanyl-Arginine [extracellular] <=> H+ [cytosol] + Threonyl-Phenylalanyl-Arginine [cytosol]. Transport of ThrPheArg, Extracellular, encoded by SLC15A1 or SLC15A2.
- H+ [extracellular] + Threonyl-Seryl-Arginine [extracellular] <=> H+ [cytosol] + Threonyl-Seryl-Arginine [cytosol]. Transport of ThrSerArg, Extracellular, encoded by SLC15A1 or SLC15A2.
- H+ [extracellular] + Threonyl-Threonyl-Arginine [extracellular] <=> H+ [cytosol] + Threonyl-Threonyl-Arginine [cytosol]. Transport of ThrThrArg, Extracellular, encoded by SLC15A1 or SLC15A2.
- H+ [extracellular] + Threonyl-Tyrosyl-Methionine [extracellular] <=> H+ [cytosol] + Threonyl-Tyrosyl-Methionine [cytosol]. Transport of ThrtyrMet, Extracellular, encoded by SLC15A1 or SLC15A2.
- H+ [extracellular] + Tryptophanyl-Alanyl-Proline [extracellular] <=> H+ [cytosol] + Tryptophanyl-Alanyl-Proline [cytosol]. Transport of TrpAlaPro, Extracellular, encoded by SLC15A1 or SLC15A2.
- H+ [extracellular] + Tryptophanyl-Arginyl-Alanine [extracellular] <=> H+ [cytosol] + Tryptophanyl-Arginyl-Alanine [cytosol]. Transport of TrpArgAla, Extracellular, encoded by SLC15A1 or SLC15A2.
- H+ [extracellular] + Tryptophanyl-Aspartyl-Aspartate [extracellular] <=> H+ [cytosol] + Tryptophanyl-Aspartyl-Aspartate [cytosol]. Transport of TrpAspAsp, Extracellular, encoded by SLC15A1 or SLC15A2.
- H+ [extracellular] + Tryptophanyl-Glutaminyl-Glutamine [extracellular] <=> H+ [cytosol] + Tryptophanyl-Glutaminyl-Glutamine [cytosol]. Transport of TrpGlnGln, Extracellular, encoded by SLC15A1 or SLC15A2.
- H+ [extracellular] + Tryptophanyl-Glutamyl-Glycine [extracellular] <=> H+ [cytosol] + Tryptophanyl-Glutamyl-Glycine [cytosol]. Transport of TrpGluGly, Extracellular, encoded by SLC15A1 or SLC15A2.
- H+ [extracellular] + Tryptophanyl-Glutamyl-Leucine [extracellular] <=> H+ [cytosol] + Tryptophanyl-Glutamyl-Leucine [cytosol]. Transport of TrpGluLeu, Extracellular, encoded by SLC15A1 or SLC15A2.
- H+ [extracellular] + Tryptophanyl-Glutamyl-Proline [extracellular] <=> H+ [cytosol] + Tryptophanyl-Glutamyl-Proline [cytosol]. Transport of TrpGluPro, Extracellular, encoded by SLC15A1 or SLC15A2.
- H+ [extracellular] + Tryptophanyl-Glutamyl-Tyrosine [extracellular] <=> H+ [cytosol] + Tryptophanyl-Glutamyl-Tyrosine [cytosol]. Transport of TrpGlutyr, Extracellular, encoded by SLC15A1 or SLC15A2.
- H+ [extracellular] + Tryptophanyl-Glycyl-Leucine [extracellular] <=> H+ [cytosol] + Tryptophanyl-Glycyl-Leucine [cytosol]. Transport of TrpGlyLeu, Extracellular, encoded by SLC15A1 or SLC15A2.
- H+ [extracellular] + Tryptophanyl-Glycyl-Phenylalanine [extracellular] <=> H+ [cytosol] + Tryptophanyl-Glycyl-Phenylalanine [cytosol]. Transport of TrpGlyPhe, Extracellular, encoded by SLC15A1 or SLC15A2.
- H+ [extracellular] + Tryptophanyl-Glycyl-Valine [extracellular] <=> H+ [cytosol] + Tryptophanyl-Glycyl-Valine [cytosol]. Transport of TrpGlyVal, Extracellular, encoded by SLC15A1 or SLC15A2.
- H+ [extracellular] + Tryptophanyl-Histidyl-Methionine [extracellular] <=> H+ [cytosol] + Tryptophanyl-Histidyl-Methionine [cytosol]. Transport of TrpHisMet, Extracellular, encoded by SLC15A1 or SLC15A2.
- H+ [extracellular] + Tryptophanyl-Isoleucyl-Lysine [extracellular] <=> H+ [cytosol] + Tryptophanyl-Isoleucyl-Lysine [cytosol]. Transport of TrpIleLys, Extracellular, encoded by SLC15A1 or SLC15A2.
- H+ [extracellular] + Tryptophanyl-Isoleucyl-Tryptophan [extracellular] <=> H+ [cytosol] + Tryptophanyl-Isoleucyl-Tryptophan [cytosol]. Transport of TrpIleTrp, Extracellular, encoded by SLC15A1 or SLC15A2.

Subsystem: Transport reactions